Path2Models BMID000000141738: Valine, leucine and isoleucine biosynthesis
Organism: Xanthomonas axonopodis pv. citri (strain 306)
24 reactions and 26 genes.
The model assigns no subsystems; reactions are grouped by the KEGG pathway of their KEGG reaction, so a group may be only a fragment of its pathway. Arrows are two-way because the pipeline did not curate directions.

1. R03898, EC 4.2.1.35
   H2O + citraconate(2-) <-> D-erythro-3-methylmalate(2-)  (intracellular)
   Genes: XAC3457 or XAC3458

2. (2R,3S)-3-methylmalate:NAD+ oxidoreductase, EC 1.1.1.85, 1.1.1.n5
   NADH(2-) + CO(2) + 2-oxobutanoate <-> D-erythro-3-methylmalate(2-) + NAD(+)  (intracellular)
   Genes: XAC3456

3. L-leucine:NAD+ oxidoreductase (deaminating), EC 1.4.1.9
   H(+) + NADH(2-) + NH4(+) + 4-methyl-2-oxopentanoate <-> L-leucine zwitterion + H2O + NAD(+)  (intracellular)
   Genes: XAC1350 or XAC0927 or MetaCyc_GH55_1350_MONOMER

4. L-Leucine:2-oxoglutarate aminotransferase, EC 2.6.1.42, 2.6.1.6, 2.6.1.67
   4-methyl-2-oxopentanoate + L-glutamate <-> L-leucine zwitterion + 2-oxoglutarate  (intracellular)
   Genes: XAC0927 or XAC1350 or MetaCyc_GH55_927_MONOMER

5. L-Valine:2-oxoglutarate aminotransferase, EC 2.6.1.42, 2.6.1.6
   3-methyl-2-oxobutanoate + L-glutamate <-> L-valine zwitterion + 2-oxoglutarate  (intracellular)
   Genes: XAC0927 or XAC1350 or XAC3494 or MetaCyc_GH55_927_MONOMER

6. L-Isoleucine:2-oxoglutarate aminotransferase, EC 2.6.1.42, 2.6.1.67
   2-oxoglutarate + L-isoleucine zwitterion <-> (S)-3-methyl-2-oxovalerate + L-glutamate  (intracellular)
   Genes: XAC0927 or XAC1350 or MetaCyc_GH55_927_MONOMER

7. (R)-2,3-Dihydroxy-3-methylpentanoate hydro-lyase, EC 4.2.1.9
   H2O + (S)-3-methyl-2-oxovalerate <-> (2R,3R)-2,3-dihydroxy-3-methylpentanoate  (intracellular)
   Genes: XAC0345 or MetaCyc_GH55_345_MONOMER

8. (R)-2,3-Dihydroxy-3-methylpentanoate:NADP+ oxidoreductase (isomerizing), EC 1.1.1.86
   H(+) + (R)-3-hydroxy-3-methyl-2-oxopentanoate + NADPH <-> (2R,3R)-2,3-dihydroxy-3-methylpentanoate + NADP(+)  (intracellular)
   Genes: XAC3451

9. (R)-2,3-Dihydroxy-3-methylbutanoate:NADP+ oxidoreductase (isomerizing), EC 1.1.1.86
   H(+) + 3-hydroxy-3-methyl-2-oxobutanoate + NADPH <-> NADP(+) + 2,3-dihydroxy-3-methylbutanoate  (intracellular)
   Genes: XAC3451

10. 2,3-Dihydroxy-3-methylbutanoate hydro-lyase, EC 4.2.1.9
   2,3-dihydroxy-3-methylbutanoate <-> H2O + 3-methyl-2-oxobutanoate  (intracellular)
   Genes: XAC0345 or MetaCyc_GH55_345_MONOMER

11. acetyl-CoA:3-methyl-2-oxobutanoate C-acetyltransferase (thioester-hydrolysing, carboxymethyl-forming), EC 2.3.3.13, 4.1.3.12
   H2O + acetyl-CoA(4-) + 3-methyl-2-oxobutanoate <-> H(+) + CoA + (2S)-2-isopropylmalate(2-)  (intracellular)
   Genes: XAC3455 or MetaCyc_GH55_3455_MONOMER

12. 2-Isopropylmalate hydro-lyase, EC 4.2.1.33
   (2S)-2-isopropylmalate(2-) <-> 2-isopropylmaleate(2-) + H2O  (intracellular)
   Genes: XAC3457 or XAC3458 or MetaCyc_GH55_3457_MONOMER or MetaCyc_GH55_3458_MONOMER

13. 3-Isopropylmalate hydro-lyase, EC 4.2.1.33
   (2R,3S)-3-isopropylmalate(2-) <-> 2-isopropylmaleate(2-) + H2O  (intracellular)
   Genes: XAC3457 or XAC3458 or MetaCyc_GH55_3457_MONOMER or MetaCyc_GH55_3458_MONOMER

14. L-Valine:pyruvate aminotransferase, EC 2.6.1.66
   3-methyl-2-oxobutanoate + L-alanine zwitterion <-> L-valine zwitterion + pyruvate  (intracellular)
   Genes: XAC3494 or XAC0927 or XAC1350 or MetaCyc_GH55_1858_MONOMER

15. pyruvate:2-oxobutanoate acetaldehydetransferase (decarboxylating), EC 2.2.1.6, 4.1.3.18
   H(+) + 2-oxobutanoate + pyruvate <-> (S)-2-hydroxy-2-ethyl-3-oxobutanoate + CO(2)  (intracellular)
   Genes: XAC3452 or XAC3453 or MetaCyc_GH55_3453_MONOMER or MetaCyc_GH55_3452_MONOMER

16. (S)-2-Aceto-2-hydroxybutanoate:NADP+ oxidoreductase (isomerizing), EC 1.1.1.86, 5.4.99.3
   (S)-2-hydroxy-2-ethyl-3-oxobutanoate <-> (R)-3-hydroxy-3-methyl-2-oxopentanoate  (intracellular)
   Genes: XAC3451

17. pyruvate:pyruvate acetaldehydetransferase (decarboxylating), EC 2.2.1.6, 4.1.3.18
   H(+) + 2 pyruvate <-> CO(2) + 2-acetyllactate  (intracellular)
   Genes: XAC3452 or XAC3453 or MetaCyc_GH55_3453_MONOMER or MetaCyc_GH55_3452_MONOMER

18. 2-Acetolactate methylmutase, EC 1.1.1.86, 5.4.99.3
   3-hydroxy-3-methyl-2-oxobutanoate <-> 2-acetyllactate  (intracellular)
   Genes: XAC3451

19. R01652, EC 1.1.1.85
   H(+) + (2S)-2-isopropyl-3-oxosuccinate(2-) <-> CO(2) + 4-methyl-2-oxopentanoate  (intracellular)
   Genes: XAC3456

20. L-Valine:NAD+ oxidoreductase(deaminating), EC 1.4.1.23, 1.4.1.9
   H(+) + NADH(2-) + NH4(+) + 3-methyl-2-oxobutanoate <-> L-valine zwitterion + H2O + NAD(+)  (intracellular)
   Genes: XAC1350 or XAC0927 or XAC3494

21. 3-Isopropylmalate:NAD+ oxidoreductase, EC 1.1.1.85
   H(+) + NADH(2-) + (2S)-2-isopropyl-3-oxosuccinate(2-) <-> NAD(+) + (2R,3S)-3-isopropylmalate(2-)  (intracellular)
   Genes: XAC3456 or MetaCyc_GH55_3456_MONOMER

22. L-Isoleucine:NAD+ oxidoreductase(deaminating), EC 1.4.1.9
   H2O + L-isoleucine zwitterion + NAD(+) <-> H(+) + NADH(2-) + NH4(+) + (S)-3-methyl-2-oxovalerate  (intracellular)
   Genes: XAC1350 or XAC0927

23. L-threonine ammonia-lyase (2-oxobutanoate-forming), EC 4.3.1.19
   NH4(+) + 2-oxobutanoate <-> L-threonine zwitterion  (intracellular)
   Genes: XAC0379 or XAC3454 or MetaCyc_GH55_379_MONOMER or MetaCyc_GH55_3036_MONOMER or MetaCyc_GH55_3454_MONOMER

24. (R)-2-Methylmalate hydro-lyase, EC 4.2.1.35
   H2O + citraconate(2-) <-> D-citramalate(2-)  (intracellular)
   Genes: XAC3457 or XAC3458